AGORA2 Helicobacter pylori Hp H 3: Urea cycle
Organism: Helicobacter pylori Hp H 3
5 reactions and 7 genes.
Reactions are grouped by the subsystem they have in other AGORA2 strains.

1. Arginase, EC 3.5.3.1
   L-arginine + H2O => Ornithine + Urea  (cytoplasm)
   Genes: DV53_RS09685 or WP_000604481.1

2. Glycine Amidinotransferase, Cytosolic, EC 2.1.4.1
   L-arginine + Glycine <=> guanidinoacetic acid + Ornithine  (cytoplasm)
   Genes: WP_001155063.1 or DV53_RS09905

3. Ornithine Decarboxylase, EC 4.1.1.17
   H+ + Ornithine => CO2 + Putrescine  (cytoplasm)
   Genes: DV53_RS04335 or WP_000483660.1

4. Spermidine Synthase, EC 2.5.1.16
   S-Adenosylmethioninamine + Putrescine => 5-Methylthioadenosine + H+ + Spermidine  (cytoplasm)
   Genes: DV53_RS07495

5. L-Glutamate 5-Semialdehyde Dehydratase (Spontaneous)
   L-Glutamate 5-semialdehyde => 1-Pyrroline-5-carboxylate + H2O + H+  (cytoplasm)

Genes: DV53_RS09685, WP_000604481.1, WP_001155063.1, DV53_RS09905, DV53_RS04335, WP_000483660.1, DV53_RS07495